Sulfur metabolism in Streptococcus sobrinus
Subsystem of 1310.8 (emmamglass/PATHGENN), a genome-scale metabolic model of Streptococcus sobrinus. It holds 4 reactions and 5 genes.
The model file names no subsystems; reactions are grouped by the subsystem or pathway that their identifiers have in BiGG, VMH, KEGG or MetaCyc, so a group may be only a fragment of its pathway.
Identifiers like pam:PANA_1376 are KEGG genes, often of other species, which seem to stand in for this genome's matching genes.

- Alkanesulfonate + O2 + FMNH2 <=> FMN + Sulfite + RCHO + H2O in the cytosol. alkanesulfonate, reduced-FMN:oxygen oxidoreductase (EC 1.14.14.5), encoded by pam:PANA_1376.
- HCN + H2S2O3 <=> Thiocyanate + H+ + Sulfite in the cytosol. thiosulfate:cyanide sulfurtranserase (EC 2.8.1.1), encoded by frc:KX01_414.
- FAD + AMP + H+ + Sulfite => APS + FADH2 in the cytosol. Amp,Sulfite:Acceptor Oxidoreductase (Adenosine-5'-Phosphosulfate-Forming) (EC 1.8.99.2), no gene assigned.
- 3-phosphoadenylylsulfate + H2O => APS + Phosphate in the cytosol. 3'-Phospho-5'-Adenylyl Sulfate 3'-Phosphohydrolase (EC 3.1.3.7), encoded by ssg:Selsp_1150 or ssob:DK181_03650 or roc:HF520_08895.